One subsystem of Path2Models BMID000000141452, a genome-scale metabolic model of Desulfovibrio salexigens (strain ATCC 14822 / DSM 2638 / NCIB 8403 / VKM B-1763): 24 reactions and 26 genes.
The model assigns no subsystems; reactions are grouped by the KEGG pathway of their KEGG reaction, so a group may be only a fragment of its pathway. Arrows are two-way because the pipeline did not curate directions.

1. R03898, EC 4.2.1.35
   H2O + citraconate(2-) <-> D-erythro-3-methylmalate(2-)  (intracellular)
   Genes: Desal_1583 or Desal_1584

2. (2R,3S)-3-methylmalate:NAD+ oxidoreductase, EC 1.1.1.85, 1.1.1.n5
   NADH(2-) + CO(2) + 2-oxobutanoate <-> D-erythro-3-methylmalate(2-) + NAD(+)  (intracellular)
   Genes: Desal_1585

3. 3-Isopropylmalate:NAD+ oxidoreductase, EC 1.1.1.85
   H(+) + NADH(2-) + (2S)-2-isopropyl-3-oxosuccinate(2-) <-> NAD(+) + (2R,3S)-3-isopropylmalate(2-)  (intracellular)
   Genes: Desal_1585 or MetaCyc_GHES_1610_MONOMER

4. 3-Isopropylmalate hydro-lyase, EC 4.2.1.33
   (2R,3S)-3-isopropylmalate(2-) <-> 2-isopropylmaleate(2-) + H2O  (intracellular)
   Genes: Desal_1583 or Desal_1584 or MetaCyc_GHES_1608_MONOMER or MetaCyc_GHES_1609_MONOMER

5. 2-Isopropylmalate hydro-lyase, EC 4.2.1.33
   (2S)-2-isopropylmalate(2-) <-> 2-isopropylmaleate(2-) + H2O  (intracellular)
   Genes: Desal_1583 or Desal_1584 or MetaCyc_GHES_1608_MONOMER or MetaCyc_GHES_1609_MONOMER

6. L-leucine:NAD+ oxidoreductase (deaminating), EC 1.4.1.9
   H(+) + NADH(2-) + NH4(+) + 4-methyl-2-oxopentanoate <-> L-leucine zwitterion + H2O + NAD(+)  (intracellular)
   Genes: Desal_2302 or Desal_2437

7. L-Leucine:2-oxoglutarate aminotransferase, EC 2.6.1.42, 2.6.1.6, 2.6.1.67
   4-methyl-2-oxopentanoate + L-glutamate <-> L-leucine zwitterion + 2-oxoglutarate  (intracellular)
   Genes: Desal_2302 or Desal_2437 or MetaCyc_GHES_2486_MONOMER

8. L-Valine:2-oxoglutarate aminotransferase, EC 2.6.1.42, 2.6.1.6
   3-methyl-2-oxobutanoate + L-glutamate <-> L-valine zwitterion + 2-oxoglutarate  (intracellular)
   Genes: Desal_2302 or Desal_2437 or MetaCyc_GHES_2486_MONOMER

9. L-Isoleucine:2-oxoglutarate aminotransferase, EC 2.6.1.42, 2.6.1.67
   2-oxoglutarate + L-isoleucine zwitterion <-> (S)-3-methyl-2-oxovalerate + L-glutamate  (intracellular)
   Genes: Desal_2302 or Desal_2437 or MetaCyc_GHES_2486_MONOMER

10. (R)-2,3-Dihydroxy-3-methylpentanoate hydro-lyase, EC 4.2.1.9
   H2O + (S)-3-methyl-2-oxovalerate <-> (2R,3R)-2,3-dihydroxy-3-methylpentanoate  (intracellular)
   Genes: Desal_3776 or MetaCyc_GHES_3884_MONOMER

11. (R)-2,3-Dihydroxy-3-methylpentanoate:NADP+ oxidoreductase (isomerizing), EC 1.1.1.86
   H(+) + (R)-3-hydroxy-3-methyl-2-oxopentanoate + NADPH <-> (2R,3R)-2,3-dihydroxy-3-methylpentanoate + NADP(+)  (intracellular)
   Genes: Desal_2396

12. (R)-2,3-Dihydroxy-3-methylbutanoate:NADP+ oxidoreductase (isomerizing), EC 1.1.1.86
   H(+) + 3-hydroxy-3-methyl-2-oxobutanoate + NADPH <-> NADP(+) + 2,3-dihydroxy-3-methylbutanoate  (intracellular)
   Genes: Desal_2396

13. 2,3-Dihydroxy-3-methylbutanoate hydro-lyase, EC 4.2.1.9
   2,3-dihydroxy-3-methylbutanoate <-> H2O + 3-methyl-2-oxobutanoate  (intracellular)
   Genes: Desal_3776 or MetaCyc_GHES_3884_MONOMER

14. acetyl-CoA:3-methyl-2-oxobutanoate C-acetyltransferase (thioester-hydrolysing, carboxymethyl-forming), EC 2.3.3.13, 4.1.3.12
   H2O + acetyl-CoA(4-) + 3-methyl-2-oxobutanoate <-> H(+) + CoA + (2S)-2-isopropylmalate(2-)  (intracellular)
   Genes: Desal_1582 or Desal_1998 or MetaCyc_GHES_1607_MONOMER or MetaCyc_GHES_2033_MONOMER

15. L-Valine:pyruvate aminotransferase, EC 2.6.1.66
   3-methyl-2-oxobutanoate + L-alanine zwitterion <-> L-valine zwitterion + pyruvate  (intracellular)
   Genes: Desal_2302 or Desal_2437

16. pyruvate:2-oxobutanoate acetaldehydetransferase (decarboxylating), EC 2.2.1.6, 4.1.3.18
   H(+) + 2-oxobutanoate + pyruvate <-> (S)-2-hydroxy-2-ethyl-3-oxobutanoate + CO(2)  (intracellular)
   Genes: Desal_1479 or Desal_1769 or Desal_1770 or Desal_2397 or Desal_2398 or MetaCyc_GHES_1504_MONOMER or MetaCyc_GHES_1796_MONOMER or MetaCyc_GHES_2446_MONOMER or MetaCyc_GHES_2447_MONOMER or MetaCyc_GHES_1795_MONOMER

17. (S)-2-Aceto-2-hydroxybutanoate:NADP+ oxidoreductase (isomerizing), EC 1.1.1.86, 5.4.99.3
   (S)-2-hydroxy-2-ethyl-3-oxobutanoate <-> (R)-3-hydroxy-3-methyl-2-oxopentanoate  (intracellular)
   Genes: Desal_2396

18. pyruvate:pyruvate acetaldehydetransferase (decarboxylating), EC 2.2.1.6, 4.1.3.18
   H(+) + 2 pyruvate <-> CO(2) + 2-acetyllactate  (intracellular)
   Genes: Desal_1479 or Desal_1769 or Desal_1770 or Desal_2397 or Desal_2398 or MetaCyc_GHES_1504_MONOMER or MetaCyc_GHES_1796_MONOMER or MetaCyc_GHES_2446_MONOMER or MetaCyc_GHES_2447_MONOMER or MetaCyc_GHES_1795_MONOMER

19. 2-Acetolactate methylmutase, EC 1.1.1.86, 5.4.99.3
   3-hydroxy-3-methyl-2-oxobutanoate <-> 2-acetyllactate  (intracellular)
   Genes: Desal_2396

20. R01652, EC 1.1.1.85
   H(+) + (2S)-2-isopropyl-3-oxosuccinate(2-) <-> CO(2) + 4-methyl-2-oxopentanoate  (intracellular)
   Genes: Desal_1585

21. L-Valine:NAD+ oxidoreductase(deaminating), EC 1.4.1.23, 1.4.1.9
   H(+) + NADH(2-) + NH4(+) + 3-methyl-2-oxobutanoate <-> L-valine zwitterion + H2O + NAD(+)  (intracellular)
   Genes: Desal_2302 or Desal_2437

22. L-Isoleucine:NAD+ oxidoreductase(deaminating), EC 1.4.1.9
   H2O + L-isoleucine zwitterion + NAD(+) <-> H(+) + NADH(2-) + NH4(+) + (S)-3-methyl-2-oxovalerate  (intracellular)
   Genes: Desal_2302 or Desal_2437

23. L-threonine ammonia-lyase (2-oxobutanoate-forming), EC 4.3.1.19
   NH4(+) + 2-oxobutanoate <-> L-threonine zwitterion  (intracellular)

24. (R)-2-Methylmalate hydro-lyase, EC 4.2.1.35
   H2O + citraconate(2-) <-> D-citramalate(2-)  (intracellular)
   Genes: Desal_1583 or Desal_1584

Subsystem: Valine, leucine and isoleucine biosynthesis